alpha-Linolenic acid metabolism in Propionibacterium acnes TypeIA2 P.acn33
Subsystem of Path2Models BMID000000141936, a genome-scale metabolic model of Propionibacterium acnes TypeIA2 P.acn33. It holds 4 reactions and 2 genes.
The model assigns no subsystems; reactions are grouped by the KEGG pathway of their KEGG reaction, so a group may be only a fragment of its pathway. Arrows are two-way because the pipeline did not curate directions.

1. R07897 (MNXR17656_i), EC 4.2.1.17, 4.2.1.74
   H2O + OPC4-trans-2-enoyl-CoA ⇌ OPC4-3-hydroxyacyl-CoA  (intracellular)
   Genes: MetaCyc_GJX4_1839_MONOMER

2. R07889 (MNXR17648_i), EC 4.2.1.17, 4.2.1.74
   H2O + OPC8-trans-2-enoyl-CoA ⇌ OPC8-3-hydroxyacyl-CoA  (intracellular)
   Genes: MetaCyc_GJX4_1839_MONOMER

3. R07893 (MNXR17652_i), EC 4.2.1.17, 4.2.1.74
   H2O + OPC6-trans-2-enoyl-CoA ⇌ OPC6-3-hydroxyacyl-CoA  (intracellular)
   Genes: MetaCyc_GJX4_1839_MONOMER

4. R07902 (MNXR60559_i), EC 3.1.2.20, 3.2.1.-
   H2O + jasmonoyl-CoA ⇌ H(+) + CoA + (+)-7-iso-jasmonate  (intracellular)
   Genes: MetaCyc_GJX4_994_MONOMER

Genes: MetaCyc_GJX4_1839_MONOMER, MetaCyc_GJX4_994_MONOMER